pyrimidine deoxyribonucleosides degradation in an organism or community that the file does not name
Subsystem of Borkfalkia_sp904373255_corn_gapFilled_adapted (ParkinsonLab/Chicken_microbiome), a genome-scale metabolic model of an organism or community that the file does not name. It holds 9 reactions and 1 gene.

reaction | equation | compartment | EC | gene rule | PMID
thymidine:phosphate deoxy-alpha-D-ribosyltransferase | Phosphate + Thymidine ⇌ Thymine + deoxyribose-1-phosphate | cytosol | 2.4.2.2, 2.4.2.4 | k141_51_4453_3167 | -
Deoxyguanosine:orthophosphate ribosyltransferase | Phosphate + Deoxyguanosine ⇌ Guanine + deoxyribose-1-phosphate | cytosol | 2.4.2.2, 2.4.2.4 | k141_51_4453_3167 | -
deoxyuridine:orthophosphate 2-deoxy-D-ribosyltransferase | Phosphate + Deoxyuridine ⇌ Uracil + deoxyribose-1-phosphate | cytosol | 2.4.2.2, 2.4.2.4 | k141_51_4453_3167 | -
Uridine:phosphate alpha-D-ribosyltransferase | Phosphate + Uridine ⇌ Uracil + Ribose 1-phosphate | cytosol | 2.4.2.2, 2.4.2.3 | k141_51_4453_3167 | -
Cytidine:orthophosphate alpha-D-ribosyltransferase | Phosphate + Cytidine ⇌ Ribose 1-phosphate + Cytosine | cytosol | 2.4.2.3, 2.4.2.2 | k141_51_4453_3167 | -
Deoxyinosine:orthophosphate ribosyltransferase | Phosphate + Deoxyinosine ⇌ HYXN + deoxyribose-1-phosphate | cytosol | 2.4.2.2, 2.4.2.4 | k141_51_4453_3167 | -
5-fluorodeoxyuridine:phosphate deoxy-alpha-D-ribosyltransferase | deoxyribose-1-phosphate + 5-FU ⇌ Phosphate + Floxuridine | cytosol | 2.4.2.2, 2.4.2.4 | k141_51_4453_3167 | -
Pyrimidine-nucleoside:orthophosphate alpha-D-ribosyltransferase | Phosphate + N-D-Ribosylpyrimidine → H+ + Ribose 1-phosphate + Pyrimidine | cytosol | 2.4.2.3, 2.4.2.2 | k141_51_4453_3167 | -
5'-deoxy-5-fluorouridine:phosphate deoxy-alpha-D-ribosyltransferase | Phosphate + Doxifluridine ⇌ 5-FU + 5-Deoxyribose-1-phosphate | cytosol | 2.4.2.2, 2.4.2.4 | k141_51_4453_3167 | -